# Metabolic pathways - Salmonella enterica subsp. enterica serovar Gallinarum 287/91 (part 8 of 9)
KEGG pathway seg01100
Organism: Salmonella enterica subsp. enterica serovar Gallinarum 287/91 (Prokaryotes > Bacteria > Enterobacteria > Salmonella)
Projected from a reference pathway through KEGG orthologs, so not all of it need apply to this organism.

Further reactions:
* alpha,alpha-Trehalose <=> D-Glucose. alpha,alpha-Trehalose + H2O <=> 2 D-Glucose (R00010, EC 3.2.1.28). Catalysed by alpha,alpha-trehalase: treA (SG1320), treF (SG3834).
* UDP-glucose <=> alpha,alpha'-Trehalose 6-phosphate. UDP-glucose + alpha-D-Glucose 6-phosphate <=> UDP + alpha,alpha'-Trehalose 6-phosphate (R02737, EC 2.4.1.15). Catalysed by trehalose 6-phosphate synthase: otsA (SG1124).
* alpha,alpha'-Trehalose 6-phosphate <=> alpha,alpha-Trehalose. alpha,alpha'-Trehalose 6-phosphate + H2O <=> alpha,alpha-Trehalose + Orthophosphate (R02778, EC 3.1.3.12). Catalysed by trehalose 6-phosphate phosphatase: otsB (SG1123).
* UDP-glucose <=> Cellulose. UDP-glucose + Cellulose <=> UDP + Cellulose (R02889, EC 2.4.1.12). Catalysed by cellulose synthase (UDP-forming): bcsA (SG3817).
* Cellobiose <=> D-Glucose. Cellobiose + H2O <=> 2 D-Glucose (R00306, EC 3.2.1.21). Catalysed by beta-glucosidase: bglX.
* Cellodextrin <=> Cellobiose. Cellodextrin + (n-2) H2O <=> (n-2) D-Glucose + Cellobiose (R02887, EC 3.2.1.21). Catalysed by beta-glucosidase: bglX.
* beta-D-Glucoside <=> D-Glucose. beta-D-Glucoside + H2O <=> D-Glucose + ROH (R03527, EC 3.2.1.21). Catalysed by beta-glucosidase: bglX.
* 5-Dehydro-4-deoxy-D-glucarate <=> 2-Hydroxy-3-oxopropanoate. 5-Dehydro-4-deoxy-D-glucarate <=> Pyruvate + 2-Hydroxy-3-oxopropanoate (R02754, EC 4.1.2.20). Catalysed by 2-dehydro-3-deoxyglucarate aldolase: garL.
* L-Gulonate <=> D-Fructuronate. L-Gulonate + NAD+ <=> D-Fructuronate + NADH + H+ (R10848, EC 1.1.1.380). Catalysed by L-gulonate 5-dehydrogenase: rspB (SG1614).
* 3-Dehydro-L-gulonate <=> (4R,5S)-4,5,6-Trihydroxy-2,3-dioxohexanoate. 3-Dehydro-L-gulonate + NAD+ <=> (4R,5S)-4,5,6-Trihydroxy-2,3-dioxohexanoate + NADH + H+ (R02637, EC 1.1.1.130). Catalysed by 3-dehydro-L-gulonate 2-dehydrogenase: yiaK (SG3763).
* 3-Dehydro-L-gulonate <=> (4R,5S)-4,5,6-Trihydroxy-2,3-dioxohexanoate. 3-Dehydro-L-gulonate + NADP+ <=> (4R,5S)-4,5,6-Trihydroxy-2,3-dioxohexanoate + NADPH + H+ (R02639, EC 1.1.1.130). Catalysed by 3-dehydro-L-gulonate 2-dehydrogenase: yiaK.
* L-Xylulose <=> L-Xylulose 1-phosphate. ATP + L-Xylulose <=> ADP + L-Xylulose 1-phosphate (R01902, EC 2.7.1.5). Catalysed by rhamnulokinase: rhaB (SG3374).
* L-Xylulose 1-phosphate <=> Glycolaldehyde. L-Xylulose 1-phosphate <=> Glycerone phosphate + Glycolaldehyde (R01785, EC 4.1.2.19). Catalysed by rhamnulose-1-phosphate aldolase: rhaD (SG3376).
* L-Arabinose <=> L-Ribulose (R01761, EC 5.3.1.4). Catalysed by L-arabinose isomerase: araA (SG0103).
* O-Succinyl-L-homoserine <=> 2-Oxobutanoate. O-Succinyl-L-homoserine + H2O <=> 2-Oxobutanoate + Succinate + Ammonia (R00999, EC 2.5.1.48). Catalysed by cystathionine gamma-synthase: metB.
* O-Succinyl-L-homoserine <=> L-Homocysteine. O-Succinyl-L-homoserine + Hydrogen sulfide <=> L-Homocysteine + Succinate (R01288, EC 2.5.1.48). Catalysed by cystathionine gamma-synthase: metB.
* Indolepyruvate <=> Indole-3-acetaldehyde. Indolepyruvate <=> Indole-3-acetaldehyde + CO2 (R01974, EC 4.1.1.74). Catalysed by indolepyruvate decarboxylase: SG2441.
* 3,4-Dihydroxyphenylacetaldehyde <=> 3,4-Dihydroxyphenylacetate. 3,4-Dihydroxyphenylacetaldehyde + NAD+ + H2O <=> 3,4-Dihydroxyphenylacetate + NADH + H+ (R03300, EC 1.2.1.39). Catalysed by phenylacetaldehyde dehydrogenase: SG3023.
* 3-Hydroxyanthranilate <=> Cinnavalininate. 2 3-Hydroxyanthranilate + 4 Oxygen <=> Cinnavalininate + 2 Superoxide + 2 Hydrogen peroxide + 2 H+ (R02670, EC 1.11.1.21, 1.11.1.6). Catalysed by catalase: katE (SG1798); catalase-peroxidase: katG.
* Nicotinate D-ribonucleotide <=> Nicotinate. Nicotinate D-ribonucleotide + Diphosphate + ADP + Orthophosphate <=> Nicotinate + 5-Phospho-alpha-D-ribose 1-diphosphate + ATP + H2O + H+ (R01724, EC 6.3.4.21). Catalysed by nicotinate phosphoribosyltransferase: pncB (SG0946).
* Nicotinate <=> Nicotinamide. Nicotinamide + H2O <=> Nicotinate + Ammonia (R01268, EC 3.5.1.19). Catalysed by nicotinamidase/pyrazinamidase: pncA (SG1823).
* Nicotinate D-ribonucleotide <=> Deamino-NAD+. Deamino-NAD+ + H2O <=> AMP + Nicotinate D-ribonucleotide (R03004, EC 3.6.1.22, 3.6.1.9). Catalysed by NAD+ diphosphatase: yjaD (SG3440); nucleoside triphosphate diphosphatase: mazG.
* Nicotinate D-ribonucleotide <=> Nicotinate D-ribonucleoside. Nicotinate D-ribonucleotide + H2O <=> Nicotinate D-ribonucleoside + Orthophosphate (R03346, EC 3.1.3.5). Catalysed by 5'-nucleotidase: nagD; 5'/3'-nucleotidase: surE; 5'-nucleotidase / UDP-sugar diphosphatase: ushA.
* Nicotinate D-ribonucleoside <=> Nicotinate. Nicotinate D-ribonucleoside + Orthophosphate <=> Nicotinate + alpha-D-Ribose 1-phosphate + H+ (R02295, EC 2.4.2.1). Catalysed by purine-nucleoside phosphorylase: xapA; purine-nucleoside phosphorylase: deoD.
* NAD+ <=> NADP+. ATP + NAD+ <=> ADP + NADP+ (R00104, EC 2.7.1.23). Catalysed by NAD+ kinase: yfjB (SG2660).
* NAD+ <=> NADP+. NADPH + NAD+ <=> NADP+ + NADH (R00112, EC 1.6.1.1). Catalysed by NAD(P) transhydrogenase: udhA (SG3290).
* NAD+ <=> Nicotinamide. NAD+ + Histone N6-acetyl-L-lysine + H2O <=> Nicotinamide + Histone-L-lysine + O-Acetyl-ADP-ribose + H+ (R10633, EC 2.3.1.286). Catalysed by NAD-dependent protein deacetylase/lipoamidase: SG1900.
* NAD+ <=> Nicotinamide. NAD+ + Protein N6-acetyl-L-lysine + H2O <=> Nicotinamide + Protein lysine + O-Acetyl-ADP-ribose + H+ (R10634, EC 2.3.1.286). Catalysed by NAD-dependent protein deacetylase/lipoamidase: SG1900.
* NAD+ <=> NADP+. NADPH + NAD+ + H+ <=> NADP+ + NADH + H+ (R13176, EC 7.1.1.1). Catalysed by proton-translocating NAD(P)+ transhydrogenase subunit alpha: pntA (SG1639); proton-translocating NAD(P)+ transhydrogenase subunit beta: pntB (SG1638).
* dGDP <=> dGTP. dGTP + Pyruvate <=> dGDP + Phosphoenolpyruvate (R01858, EC 2.7.1.40). Catalysed by pyruvate kinase: pykA, pykF.
* dGDP <=> dGMP. ATP + dGMP <=> ADP + dGDP (R02090, EC 2.7.4.8). Catalysed by guanylate kinase: gmk.
* dCDP <=> dCMP. ATP + dCMP <=> ADP + dCDP (R01665, EC 2.7.4.25). Catalysed by CMP/dCMP kinase: cmk.
* 2-(alpha-D-Mannosyl)-3-phosphoglycerate <=> 2-O-(alpha-D-Mannosyl)-D-glycerate. 2-(alpha-D-Mannosyl)-3-phosphoglycerate + H2O <=> 2-O-(alpha-D-Mannosyl)-D-glycerate + Orthophosphate (R05790, EC 3.1.3.70). Catalysed by mannosyl-3-phosphoglycerate phosphatase: yedP (SG1070).
* L-Alanine <=> D-Alanine (R00401, EC 5.1.1.1). Catalysed by alanine racemase: alr (SG1314A), SG3313, alr (SG4090).
* Formate <=> CO2. Formate + NAD+ <=> H+ + CO2 + NADH (R00519, EC 1.17.1.9). Catalysed by formate dehydrogenase major subunit: fdoG (SG3387); formate dehydrogenase iron-sulfur subunit: fdoH (SG3388); formate dehydrogenase subunit gamma: fdoI (SG3389).
* L-Arginine <=> D-Arginine (R00567, EC 5.1.1.10). Catalysed by amino-acid racemase: ygeA.
* Indole <=> L-Tryptophan. L-Serine + Indole <=> L-Tryptophan + H2O (R00674, EC 4.2.1.20). Catalysed by tryptophan synthase alpha chain: trpA; tryptophan synthase beta chain: trpB.
* 3-Dehydroshikimate <=> Shikimate. Shikimate + NAD+ <=> 3-Dehydroshikimate + NADH + H+ (R06847, EC 1.1.1.282). Catalysed by quinate/shikimate dehydrogenase: ydiB.
* Pyridoxal phosphate <=> Pyridoxamine phosphate. Pyridoxamine phosphate + H2O + Oxygen <=> Pyridoxal phosphate + Ammonia + Hydrogen peroxide (R00277, EC 1.4.3.5). Catalysed by pyridoxamine 5'-phosphate oxidase: pdxH.
* Pyridoxamine phosphate <=> Pyridoxamine. ATP + Pyridoxamine <=> ADP + Pyridoxamine phosphate (R02493, EC 2.7.1.35). Catalysed by pyridoxine kinase: pdxY, pdxK.
* D-Gluconic acid <=> 6-Phospho-D-gluconate. ATP + D-Gluconic acid <=> ADP + 6-Phospho-D-gluconate (R01737, EC 2.7.1.12). Catalysed by gluconokinase: gntK (SG3895), idnK (SG4309).
* O-Phospho-L-serine <=> L-Cysteine. O-Phospho-L-serine + Hydrogen sulfide <=> L-Cysteine + Orthophosphate (R07274, EC 2.5.1.47). Catalysed by cysteine synthase: SG0469, cysK.
* Thiamine <=> Thiamin monophosphate. ATP + Thiamine <=> ADP + Thiamin monophosphate (R02134, EC 2.7.1.89). Catalysed by thiamine kinase: ycfN (SG1914).
* Thymine <=> Thymidine. Thymidine + Orthophosphate <=> Thymine + 2-Deoxy-D-ribose 1-phosphate (R01570, EC 2.4.2.2, 2.4.2.4). Catalysed by thymidine phosphorylase: deoA (SG4394); purine/pyrimidine-nucleoside phosphorylase: yaiE.
* Thymidine <=> dTMP. ATP + Thymidine <=> ADP + dTMP (R01567, EC 2.7.1.21). Catalysed by thymidine kinase: tdk (SG1366).
* dTTP <=> dTMP. dTTP + H2O <=> dTMP + Diphosphate (R11323, EC 3.6.1.9, 3.6.1.-). Catalysed by nucleoside triphosphate diphosphatase: mazG; nucleoside triphosphate pyrophosphatase: yhdE.
* dTMP <=> Thymine. dTMP + H2O <=> Thymine + 2-Deoxy-D-ribose 1-phosphate (R12956, EC 3.2.2.10). Catalysed by pyrimidine/purine-5'-nucleotide nucleosidase: ygdH.
* Thymidine <=> dTMP. dTMP + H2O <=> Thymidine + Orthophosphate (R01569, EC 3.1.3.5, 3.1.3.89, 3.1.3.-). Catalysed by 5'-nucleotidase: nagD; 5'/3'-nucleotidase: surE; 5'-deoxynucleotidase: SG2361; pyrimidine 5'-nucleotidase: yjjG; 5'-nucleotidase / UDP-sugar diphosphatase: ushA.
* 7,8-Diaminononanoate <=> 8-Amino-7-(carboxyamino)nonanoate. 7,8-Diaminononanoate + CO2 <=> 8-Amino-7-(carboxyamino)nonanoate (R12933, EC 6.3.3.3). Catalysed by dethiobiotin synthetase: bioD, ynfK.
* 3-Hydroxypimeloyl-CoA <=> 3-Oxopimeloyl-CoA. 3-Hydroxypimeloyl-CoA + NAD+ <=> 3-Oxopimeloyl-CoA + NADH + H+ (R05305, EC 1.1.1.35). Catalysed by 3-hydroxyacyl-CoA dehydrogenase / enoyl-CoA hydratase / 3-hydroxybutyryl-CoA epimerase: yfcX; 3-hydroxyacyl-CoA dehydrogenase / enoyl-CoA hydratase / 3-hydroxybutyryl-CoA epimerase / enoyl-CoA isomerase: fadB.
* 3-Oxopimeloyl-CoA <=> Glutaryl-CoA. 3-Oxopimeloyl-CoA + CoA <=> Glutaryl-CoA + Acetyl-CoA (R05586, EC 2.3.1.16). Catalysed by acetyl-CoA acyltransferase: yfcY, fadA.
* Biotin <=> Biotinyl-5'-AMP. ATP + Biotin <=> Diphosphate + Biotinyl-5'-AMP (R01074, EC 6.3.4.15). Catalysed by BirA family transcriptional regulator, biotin operon repressor / biotin---[acetyl-CoA-carboxylase] ligase: birA (SG3463).
* Biotinyl-5'-AMP <=> Holo-[carboxylase]. Biotinyl-5'-AMP + Apo-[carboxylase] <=> AMP + Holo-[carboxylase] (R05145, EC 6.3.4.15). Catalysed by BirA family transcriptional regulator, biotin operon repressor / biotin---[acetyl-CoA-carboxylase] ligase: birA.
* Allantoate <=> (S)-Ureidoglycine. Allantoate + H2O <=> (S)-Ureidoglycine + Ammonia + CO2 (R02423, EC 3.5.3.9). Catalysed by allantoate deiminase: allC (SG0539).
* (S)-Ureidoglycine <=> (S)-Ureidoglycolate. (S)-Ureidoglycine + H2O <=> (S)-Ureidoglycolate + Ammonia (R05554, EC 3.5.3.26). Catalysed by (S)-ureidoglycine aminohydrolase: ylbA (SG0538).
* (S)-Ureidoglycolate <=> Urea. (S)-Ureidoglycolate <=> Glyoxylate + Urea (R00776, EC 4.3.2.3). Catalysed by ureidoglycolate lyase: allA (SG0527).
* HCO3- <=> CO2. HCO3- + H+ <=> CO2 + H2O (R10092, EC 4.2.1.1). Catalysed by carbonic anhydrase: yadF (SG0174).
* (S)-Ureidoglycolate <=> Oxalureate. (S)-Ureidoglycolate + NAD+ <=> Oxalureate + NADH + H+ (R02935, EC 1.1.1.350). Catalysed by ureidoglycolate dehydrogenase (NAD+): allD (SG0540).
* (S)-Ureidoglycolate <=> Oxalureate. (S)-Ureidoglycolate + NADP+ <=> Oxalureate + NADPH + H+ (R02936, EC 1.1.1.154). Catalysed by ureidoglycolate dehydrogenase (NAD+): allD.
* Starch <=> Dextrin. Starch <=> Dextrin + Maltose (R02112, EC 3.2.1.1). Catalysed by alpha-amylase: amyA (SG1092).
* Maltodextrin <=> Maltose. Maltodextrin + H2O <=> Maltose (R11262, EC 3.2.1.1). Catalysed by alpha-amylase: amyA.
* Maltose <=> D-Glucose. Maltose + H2O <=> 2 D-Glucose (R00028, EC 3.2.1.20). Catalysed by alpha-glucosidase: malZ.
* Maltose <=> D-Glucose. Amylose + n D-Glucose <=> n Maltose (R05196, EC 2.4.1.25). Catalysed by 4-alpha-glucanotransferase: malQ.
* Tetrahydrobiopterin <=> 7,8-Dihydrobiopterin. Tetrahydrobiopterin + NADP+ <=> 7,8-Dihydrobiopterin + NADPH + H+ (R11765, EC 1.5.1.3). Catalysed by dihydrofolate reductase: folA.
* O-Acetyl-L-serine <=> S-Sulfo-L-cysteine. O-Acetyl-L-serine + Thiosulfate <=> S-Sulfo-L-cysteine + Acetate (R03132, EC 2.5.1.144). Catalysed by S-sulfo-L-cysteine synthase (O-acetyl-L-serine-dependent): cysM (SG2472).
* Naringenin <=> Naringenin 7-O-beta-D-glucoside. Naringenin 7-O-beta-D-glucoside + H2O <=> Naringenin + beta-D-Glucose (R13081, EC 3.2.1.21). Catalysed by beta-glucosidase: bglX.
* N-Acetylneuraminate <=> N-Acetyl-D-mannosamine. N-Acetylneuraminate <=> N-Acetyl-D-mannosamine + Pyruvate (R01811, EC 4.1.3.3). Catalysed by N-acetylneuraminate lyase: nanA (SG3229).
* (S)-4-Hydroxymandelonitrile <=> Dhurrin. Dhurrin + H2O <=> (S)-4-Hydroxymandelonitrile + beta-D-Glucose (R10035, EC 3.2.1.21). Catalysed by beta-glucosidase: bglX.
* Reduced FMN <=> Prenylated FMNH2. Dimethylallyl phosphate + Reduced FMN <=> Prenylated FMNH2 + Orthophosphate (R11225, EC 2.5.1.129). Catalysed by flavin prenyltransferase: ubiX, SG2824.
* 2-Hydroxyhepta-2,4-dienedioate <=> 2,4-Dihydroxyhept-2-enedioate. 2-Hydroxyhepta-2,4-dienedioate + H2O <=> 2,4-Dihydroxyhept-2-enedioate (R06897, EC 4.2.1.-). Catalysed by 2-oxo-hept-3-ene-1,7-dioate hydratase: hpaH (SG0994).
* 2-Oxohept-3-enedioate <=> 2,4-Dihydroxyhept-2-enedioate. 2-Oxohept-3-enedioate + H2O <=> 2,4-Dihydroxyhept-2-enedioate (R04132, EC 4.2.1.-). Catalysed by 2-oxo-hept-3-ene-1,7-dioate hydratase: hpaH.
* L-Ribulose 5-phosphate <=> L-Ribulose. ATP + L-Ribulose <=> ADP + L-Ribulose 5-phosphate (R02439, EC 2.7.1.16). Catalysed by L-ribulokinase: araB.
* S-(Hydroxymethyl)glutathione <=> S-Formylglutathione. S-(Hydroxymethyl)glutathione + NAD+ <=> S-Formylglutathione + NADH + H+ (R06983, EC 1.1.1.284). Catalysed by S-(hydroxymethyl)glutathione dehydrogenase / alcohol dehydrogenase: SG1492.
* S-Formylglutathione <=> Formate. S-Formylglutathione + H2O <=> Formate + Glutathione (R00527, EC 3.1.2.12). Catalysed by S-formylglutathione hydrolase: yeiG (SG2231).
* Trimethylamine <=> Trimethylamine N-oxide. Trimethylamine + 2 Ferricytochrome c + H2O <=> Trimethylamine N-oxide + 2 Ferrocytochrome c + 2 H+ (R02560, EC 1.7.2.3). Catalysed by trimethylamine-N-oxide reductase (cytochrome c): torA (SG3611).
* Molybdoenzyme molybdenum cofactor <=> Guanylyl molybdenum cofactor. Molybdoenzyme molybdenum cofactor + GTP <=> Guanylyl molybdenum cofactor + Diphosphate (R11581, EC 2.7.7.77). Catalysed by molybdenum cofactor guanylyltransferase: mobA (SG3428).
* 5-Oxoproline <=> L-Glutamate. ATP + 5-Oxoproline + 2 H2O <=> ADP + Orthophosphate + L-Glutamate (R00251, EC 3.5.2.9). Catalysed by 5-oxoprolinase (ATP-hydrolysing) subunit A: ybgL (SG0710); 5-oxoprolinase (ATP-hydrolysing) subunit B: ybgJ (SG0708); 5-oxoprolinase (ATP-hydrolysing) subunit C: ybgK (SG0709).
* Propanoate <=> Propanoyl-CoA. ATP + Propanoate + CoA <=> AMP + Diphosphate + Propanoyl-CoA (R00925, EC 6.2.1.1, 6.2.1.17). Catalysed by acetyl-CoA synthetase: acs; propionyl-CoA synthetase: prpE (SG0383).
* Propanoate <=> Propanoyl phosphate. ATP + Propanoate <=> ADP + Propanoyl phosphate (R01353, EC 2.7.2.1, 2.7.2.15). Catalysed by acetate kinase: ackA; propionate kinase: tdcD (SG3139); propionate kinase: pduW (SG2086).
* D-Tagatose 6-phosphate <=> D-Tagatose 1,6-bisphosphate. D-Tagatose 6-phosphate + ATP <=> D-Tagatose 1,6-bisphosphate + ADP (R03236, EC 2.7.1.11). Catalysed by 6-phosphofructokinase 1: pfkA; 6-phosphofructokinase 2: pfkB.
* D-Tagatose 1,6-bisphosphate <=> D-Glyceraldehyde 3-phosphate. D-Tagatose 1,6-bisphosphate <=> Glycerone phosphate + D-Glyceraldehyde 3-phosphate (R01069, EC 4.1.2.40). Catalysed by tagatose 1,6-diphosphate aldolase GatY/KbaY: SG3147; D-tagatose-1,6-bisphosphate aldolase subunit GatZ/KbaZ: SG3148.
* D-Tagatose 6-phosphate <=> D-Tagatose 1,6-bisphosphate. CTP + D-Tagatose 6-phosphate <=> CDP + D-Tagatose 1,6-bisphosphate (R03237, EC 2.7.1.11). Catalysed by 6-phosphofructokinase 1: pfkA; 6-phosphofructokinase 2: pfkB.
* D-Tagatose 6-phosphate <=> D-Tagatose 1,6-bisphosphate. UTP + D-Tagatose 6-phosphate <=> UDP + D-Tagatose 1,6-bisphosphate (R03238, EC 2.7.1.11). Catalysed by 6-phosphofructokinase 1: pfkA; 6-phosphofructokinase 2: pfkB.
* D-Tagatose 6-phosphate <=> D-Tagatose 1,6-bisphosphate. ITP + D-Tagatose 6-phosphate <=> IDP + D-Tagatose 1,6-bisphosphate (R03239, EC 2.7.1.11). Catalysed by 6-phosphofructokinase 1: pfkA; 6-phosphofructokinase 2: pfkB.
* myo-Inositol 4-phosphate <=> myo-Inositol. myo-Inositol 4-phosphate + H2O <=> myo-Inositol + Orthophosphate (R01186, EC 3.1.3.25). Catalysed by myo-inositol-1(or 4)-monophosphatase: suhB.
* Glycerone <=> Glycerol. Glycerol + NAD+ <=> Glycerone + NADH + H+ (R01034, EC 1.1.1.6). Catalysed by glycerol dehydrogenase: gldA (SG3308), SG3910.
* 4-Aminobutyraldehyde <=> 4-Aminobutanoate. 4-Aminobutyraldehyde + NAD+ + H2O <=> 4-Aminobutanoate + NADH + H+ (R02549, EC 1.2.1.19). Catalysed by aminobutyraldehyde dehydrogenase: ydcW.
* Putrescine <=> N-Acetylputrescine. Acetyl-CoA + Putrescine <=> CoA + N-Acetylputrescine (R01154, EC 2.3.1.57). Catalysed by diamine N-acetyltransferase: speG (SG1618).
* Putrescine <=> 4-Aminobutyraldehyde. Putrescine + 2-Oxoglutarate <=> 4-Aminobutyraldehyde + L-Glutamate (R01155, EC 2.6.1.82). Catalysed by putrescine aminotransferase: oat.
* 3,4-Dihydroxymandelaldehyde <=> 3,4-Dihydroxyphenylethyleneglycol. 3,4-Dihydroxyphenylethyleneglycol + NAD+ <=> 3,4-Dihydroxymandelaldehyde + NADH + H+ (R04880, EC 1.1.1.1). Catalysed by S-(hydroxymethyl)glutathione dehydrogenase / alcohol dehydrogenase: SG1492; acetaldehyde dehydrogenase / alcohol dehydrogenase: adhE; alcohol dehydrogenase, propanol-preferring: adhP.
* Creatinine <=> N-Methylhydantoin. Creatinine + H2O <=> N-Methylhydantoin + Ammonia (R02922, EC 3.5.4.21). Catalysed by cytosine/creatinine deaminase: SG3224.
* L-Glutamate 5-semialdehyde <=> L-Glutamate. L-Glutamate 5-semialdehyde + NAD+ + H2O <=> L-Glutamate + NADH + H+ (R00245, EC 1.2.1.88). Catalysed by RHH-type transcriptional regulator, proline utilization regulon repressor / proline dehydrogenase / delta 1-pyrroline-5-carboxylate dehydrogenase: SG1012.
* 3'-Phosphoadenylyl sulfate <=> Adenylyl sulfate. 3'-Phosphoadenylyl sulfate + H2O <=> Adenylyl sulfate + Orthophosphate (R00508, EC 3.1.3.7). Catalysed by 3'(2'), 5'-bisphosphate nucleotidase: cysQ (SG4249).
* Galactitol <=> Galactitol 1-phosphate. Galactitol + Protein N(pi)-phospho-L-histidine <=> Galactitol 1-phosphate + Protein histidine (R05570, EC 2.7.1.200). Catalysed by galactitol PTS system EIIA component: putative phosphotransferase enzyme (SG1507), PTS system (SG3149); galactitol PTS system EIIB component: putative phosphotransferase enzyme (SG1510), PTS system (SG3150); galactitol PTS system EIIC component: putative phosphotransferase enzyme (SG1509), PTS system (SG3151).
* Galactitol 1-phosphate <=> D-Tagatose 6-phosphate. Galactitol 1-phosphate + NAD+ <=> D-Tagatose 6-phosphate + NADH + H+ (R05571, EC 1.1.1.251). Catalysed by galactitol-1-phosphate 5-dehydrogenase: SG3152.
* D-Galactose <=> D-Tagatose (R13545, EC 5.3.1.4). Catalysed by L-arabinose isomerase: araA.
* Raffinose <=> Sucrose. Raffinose + H2O <=> D-Galactose + Sucrose (R01103, EC 3.2.1.22). Catalysed by alpha-galactosidase: melA (SG4143).
* Melibiose <=> D-Glucose. Melibiose + H2O <=> D-Galactose + D-Glucose (R01101, EC 3.2.1.22). Catalysed by alpha-galactosidase: melA.
* D-Gal alpha 1->6D-Gal alpha 1->6D-Glucose <=> D-Galactose. D-Gal alpha 1->6D-Gal alpha 1->6D-Glucose + H2O <=> D-Galactose + Melibiose (R05549, EC 3.2.1.22). Catalysed by alpha-galactosidase: melA.
* Raffinose <=> Stachyose. Stachyose + H2O <=> Raffinose + D-Galactose (R03634, EC 3.2.1.22). Catalysed by alpha-galactosidase: melA.
* sn-Glycerol 3-phosphate <=> Glycerone phosphate. sn-Glycerol 3-phosphate + NAD+ <=> Glycerone phosphate + NADH + H+ (R00842, EC 1.1.1.94). Catalysed by glycerol-3-phosphate dehydrogenase (NAD(P)+): gpsA (SG3731).
* sn-Glycerol 3-phosphate <=> Glycerone phosphate. sn-Glycerol 3-phosphate + NADP+ <=> Glycerone phosphate + NADPH + H+ (R00844, EC 1.1.1.94). Catalysed by glycerol-3-phosphate dehydrogenase (NAD(P)+): gpsA.
* sn-Glycerol 3-phosphate <=> Glycerol. ATP + Glycerol <=> ADP + sn-Glycerol 3-phosphate (R00847, EC 2.7.1.30). Catalysed by glycerol kinase: glpK (SG3334).
* sn-Glycerol 3-phosphate <=> Glycerone phosphate. sn-Glycerol 3-phosphate + FAD <=> Glycerone phosphate + FADH2 (R00848, EC 1.1.5.3). Catalysed by glycerol-3-phosphate dehydrogenase: glpA (SG2312), glpD (SG3913); glycerol-3-phosphate dehydrogenase subunit B: glpB (SG2313); glycerol-3-phosphate dehydrogenase subunit C: glpC (SG2314).
* sn-Glycerol 3-phosphate <=> 1-Acyl-sn-glycerol 3-phosphate. Acyl phosphate + sn-Glycerol 3-phosphate <=> 1-Acyl-sn-glycerol 3-phosphate + Orthophosphate (R12241, EC 2.3.1.275). Catalysed by acyl phosphate:glycerol-3-phosphate acyltransferase: ygiH (SG3103).
* 1-Organyl-2-lyso-sn-glycero-3-phosphocholine <=> 1-Radyl-2-acyl-sn-glycero-3-phosphocholine. 1-Radyl-2-acyl-sn-glycero-3-phosphocholine + H2O <=> 1-Organyl-2-lyso-sn-glycero-3-phosphocholine + Carboxylate (R07387, EC 3.1.1.4). Catalysed by phospholipase A1/A2: pldA.
* 1,2-Diacyl-sn-glycerol <=> Phosphatidate. ATP + 1,2-Diacyl-sn-glycerol <=> ADP + Phosphatidate (R02240, EC 2.7.1.107). Catalysed by diacylglycerol kinase (ATP): dgkA (SG4079).
* N-Acetyl-D-glucosamine 6-phosphate <=> D-Glucosamine 6-phosphate. N-Acetyl-D-glucosamine 6-phosphate + H2O <=> D-Glucosamine 6-phosphate + Acetate (R02059, EC 3.5.1.25). Catalysed by N-acetylglucosamine-6-phosphate deacetylase: nagA (SG0680).
* N-Acetyl-D-glucosamine 6-phosphate <=> N-Acetyl-D-mannosamine 6-phosphate (R02087, EC 5.1.3.9). Catalysed by N-acylglucosamine-6-phosphate 2-epimerase: SG1017, nanE (SG3227).
* N-Acetyl-D-glucosamine 6-phosphate <=> N-Acetylmuramic acid 6-phosphate. (R)-Lactate + N-Acetyl-D-glucosamine 6-phosphate <=> N-Acetylmuramic acid 6-phosphate + H2O (R08555, EC 4.2.1.126). Catalysed by N-acetylmuramic acid 6-phosphate etherase: SG2608.
* Ethylene glycol <=> Glycolaldehyde. Ethylene glycol + NAD+ <=> Glycolaldehyde + NADH + H+ (R01781, EC 1.1.1.77). Catalysed by lactaldehyde reductase: fucO (SG2883).
* Lactosylceramide <=> Globotriaosylceramide. H2O + Globotriaosylceramide <=> D-Galactose + Lactosylceramide (R05961, EC 3.2.1.22). Catalysed by alpha-galactosidase: melA.
* 5-Dehydro-4-deoxy-D-glucuronate <=> (4S)-4,6-Dihydroxy-2,5-dioxohexanoate (R04383, EC 5.3.1.17). Catalysed by 4-deoxy-L-threo-5-hexosulose-uronate ketol-isomerase: kduI (SG2927).
* Ethanolamine <=> Acetaldehyde. Ethanolamine <=> Acetaldehyde + Ammonia (R00749, EC 4.3.1.7). Catalysed by ethanolamine ammonia-lyase large subunit: eutB (SG2489); ethanolamine ammonia-lyase small subunit: eutC (SG2488); ethanolamine utilization protein EutA: eutA (SG2490).
* CDP-diacylglycerol <=> Phosphatidylglycerophosphate. CDP-diacylglycerol + sn-Glycerol 3-phosphate <=> CMP + Phosphatidylglycerophosphate (R01801, EC 2.7.8.5). Catalysed by CDP-diacylglycerol---glycerol-3-phosphate 3-phosphatidyltransferase: pgsA (SG1108).
* Phosphatidylglycerophosphate <=> Phosphatidylglycerol. Phosphatidylglycerophosphate + H2O <=> Phosphatidylglycerol + Orthophosphate (R02029, EC 3.1.3.27). Catalysed by phosphatidylglycerophosphatase A: pgpA (SG0431); phosphatidylglycerophosphatase B: pgpB (SG1404).
* Cardiolipin <=> Phosphatidylglycerol. 2 Phosphatidylglycerol <=> Cardiolipin + Glycerol (R07390, EC 2.7.8.-). Catalysed by cardiolipin synthase A/B: ybhO (SG0791), cls (SG1376).
* Cardiolipin <=> Phosphatidylglycerol. Phosphatidylglycerol + Phosphatidylethanolamine <=> Cardiolipin + Ethanolamine (R11062, EC 2.7.8.-). Catalysed by cardiolipin synthase C: ymdC (SG1974).
* D-Glucose 6-phosphate <=> D-Glucose. ATP + D-Glucose <=> ADP + D-Glucose 6-phosphate (R00299, EC 2.7.1.2). Catalysed by glucokinase: glk.
* D-Glucose 6-phosphate <=> D-Fructose 6-phosphate (R00771, EC 5.3.1.9). Catalysed by glucose-6-phosphate isomerase: pgi.
* D-Ornithine <=> Putrescine. D-Ornithine <=> Putrescine + CO2 (R12304, EC 4.1.1.116). Catalysed by D-ornithine/D-lysine decarboxylase: SG2389.
* Glutathione <=> Cys-Gly. Glutathione + H2O <=> Cys-Gly + L-Glutamate (R00494, EC 3.4.19.13). Catalysed by gamma-glutamyltranspeptidase / glutathione hydrolase: ggt (SG3886).
* Cys-Gly <=> Glycine + L-Cysteine. Cys-Gly + H2O <=> L-Cysteine + Glycine (R00899, EC 3.4.11.1, 3.4.11.2, 3.4.11.23, 3.4.13.-). Catalysed by leucyl aminopeptidase: pepA (SG4302); aminopeptidase N: pepN (SG0947); dipeptidase D: pepD (SG0327); PepB aminopeptidase: pepB (SG2571).
* Glutathione <=> (5-L-Glutamyl)-L-amino acid. Glutathione + L-Amino acid <=> Cys-Gly + (5-L-Glutamyl)-L-amino acid (R01262, EC 2.3.2.2). Catalysed by gamma-glutamyltranspeptidase / glutathione hydrolase: ggt.
* Glutathione <=> R-S-Glutathione. RX + Glutathione <=> Halide + R-S-Glutathione (R03522, EC 2.5.1.18). Catalysed by glutathione S-transferase: yliJ (SG0843), gst (SG1667), yfcF (SG2377), SG4111.
* R-S-Glutathione <=> R-S-Cysteinylglycine. R-S-Glutathione + H2O <=> R-S-Cysteinylglycine + L-Glutamate (R03916, EC 2.3.2.2). Catalysed by gamma-glutamyltranspeptidase / glutathione hydrolase: ggt.
* R-S-Cysteinylglycine <=> S-Substituted L-cysteine. R-S-Cysteinylglycine + H2O <=> S-Substituted L-cysteine + Glycine (R04951, EC 3.4.11.1, 3.4.11.2, 3.4.11.23, 3.4.13.-). Catalysed by leucyl aminopeptidase: pepA; aminopeptidase N: pepN; dipeptidase D: pepD; PepB aminopeptidase: pepB.
* Glutathione disulfide <=> Glutathione. 2 Glutathione + NADP+ <=> Glutathione disulfide + NADPH + H+ (R00115, EC 1.8.1.7). Catalysed by glutathione reductase (NADPH): gor (SG3840).
* Glutathione disulfide <=> Glutathione. Hydrogen peroxide + 2 Glutathione <=> Glutathione disulfide + 2 H2O (R00274, EC 1.11.1.9). Catalysed by glutathione peroxidase: btuE (SG1776).
* Tetrathionate <=> Thiosulfate. Tetrathionate + 2 e- <=> 2 Thiosulfate (R10150). Catalysed by tetrathionate reductase subunit A: ttrA (SG1734).
* L-Fucose <=> L-Fuculose (R03163, EC 5.3.1.25, 5.3.1.3). Catalysed by L-fucose/D-arabinose isomerase: fucI (SG2886).
* L-Fuculose <=> L-Fuculose 1-phosphate. ATP + L-Fuculose <=> ADP + L-Fuculose 1-phosphate (R03241, EC 2.7.1.51). Catalysed by L-fuculokinase: fucK (SG2887).
* L-Fuculose 1-phosphate <=> Glycerone phosphate. L-Fuculose 1-phosphate <=> Glycerone phosphate + (S)-Lactaldehyde (R02262, EC 4.1.2.17). Catalysed by L-fuculose-phosphate aldolase: fucA.
* Peptide <=> L-Proline. Peptide + H2O <=> L-Proline + Peptide (R00135, EC 3.4.11.5). Catalysed by proline iminopeptidase: orf32 (SG1737).
* (R,R)-Tartaric acid <=> Oxaloacetate. (R,R)-Tartaric acid <=> Oxaloacetate + H2O (R00339, EC 4.2.1.32). Catalysed by L(+)-tartrate dehydratase alpha subunit: SG3245; L(+)-tartrate dehydratase beta subunit: SG3244.
* 4-Hydroxy-2-oxoglutarate <=> Glyoxylate. 4-Hydroxy-2-oxoglutarate <=> Pyruvate + Glyoxylate (R00470, EC 4.1.3.42). Catalysed by 2-dehydro-3-deoxyphosphogluconate aldolase / (4S)-4-hydroxy-2-oxoglutarate aldolase: eda.
* L-Asparagine <=> L-Aspartate. L-Asparagine + H2O <=> L-Aspartate + Ammonia (R00485, EC 3.5.1.1). Catalysed by L-asparaginase: ansA (SG1822), ansB (SG3000), SG3839; L-asparaginase / beta-aspartyl-peptidase: ybiK (SG0828).
* L-Asparagine <=> L-Aspartate. ATP + L-Aspartate + L-Glutamine + H2O <=> AMP + Diphosphate + L-Asparagine + L-Glutamate (R00578, EC 6.3.5.4). Catalysed by asparagine synthase (glutamine-hydrolysing): asnB (SG0677).
* ITP <=> IDP. ITP + H2O <=> IDP + Orthophosphate (R00719, EC 3.6.1.73). Catalysed by inosine/xanthosine triphosphatase: yjjX (SG4406).
* ITP <=> IMP. ITP + H2O <=> IMP + Diphosphate (R00720, EC 3.6.1.66). Catalysed by XTP/dITP diphosphohydrolase: yggV; nucleoside triphosphate diphosphatase: mazG.
* ITP <=> IDP. ATP + IDP <=> ADP + ITP (R00722, EC 2.7.4.6). Catalysed by nucleoside-diphosphate kinase: ndk.
* Ethanol <=> Acetaldehyde. Ethanol + NADP+ <=> Acetaldehyde + NADPH + H+ (R00746, EC 1.1.1.2). Catalysed by alcohol/geraniol dehydrogenase (NADP+): yjgB (SG4310).
* Ethanol <=> Acetaldehyde. Ethanol + NAD+ <=> Acetaldehyde + NADH + H+ (R00754, EC 1.1.1.1). Catalysed by S-(hydroxymethyl)glutathione dehydrogenase / alcohol dehydrogenase: SG1492; alcohol dehydrogenase: eutG (SG2492); acetaldehyde dehydrogenase / alcohol dehydrogenase: adhE; alcohol dehydrogenase, propanol-preferring: adhP.
* D-Ribose <=> D-Ribose 5-phosphate. ATP + D-Ribose <=> ADP + D-Ribose 5-phosphate (R01051, EC 2.7.1.15). Catalysed by ribokinase: rbsK (SG3548), SG3641.
* ADP-ribose <=> D-Ribose 5-phosphate. ADP-ribose + H2O <=> AMP + D-Ribose 5-phosphate (R01054, EC 3.6.1.13, 3.6.1.-). Catalysed by ADP-ribose diphosphatase: yqiE (SG3082); ADP compounds hydrolase: yrfE (SG3944).
* Butanal <=> Butanoyl-CoA. Butanal + CoA + NAD+ <=> Butanoyl-CoA + NADH + H+ (R01172, EC 1.2.1.10). Catalysed by acetaldehyde dehydrogenase / alcohol dehydrogenase: adhE.
* 2-Oxosuccinamate <=> Oxaloacetate. 2-Oxosuccinamate + H2O <=> Oxaloacetate + Ammonia (R00348, EC 3.5.1.3). Catalysed by omega-amidase: yafV.
